A KEGG organism pathway
Organism: Helicobacter pylori Cuz20 (Prokaryotes > Bacteria > Campylobacterota > Helicobacter)
Genes are placed on KEGG's reference pathway by orthology. The organism may not use every step.

Reaction sequence 1:
(1) Acetyl-[acyl-carrier protein] + Malonyl-[acyl-carrier protein] => Acetoacetyl-[acp]. Acetyl-[acyl-carrier protein] + Malonyl-[acyl-carrier protein] <=> Acetoacetyl-[acp] + CO2 + Acyl-carrier protein (R04355, EC 2.3.1.179). Catalysed by 3-oxoacyl-[acyl-carrier-protein] synthase II: HPCU_03060.
(2) Acetoacetyl-[acp] <=> (3R)-3-Hydroxybutanoyl-[acyl-carrier protein]. (3R)-3-Hydroxybutanoyl-[acyl-carrier protein] + NADP+ <=> Acetoacetyl-[acp] + NADPH + H+ (R04533, EC 1.1.1.100). Catalysed by 3-oxoacyl-[acyl-carrier protein] reductase: fabG (HPCU_03070).
(3) (3R)-3-Hydroxybutanoyl-[acyl-carrier protein] <=> But-2-enoyl-[acyl-carrier protein]. (3R)-3-Hydroxybutanoyl-[acyl-carrier protein] <=> But-2-enoyl-[acyl-carrier protein] + H2O (R04428, EC 4.2.1.59). Catalysed by 3-hydroxyacyl-[acyl-carrier-protein] dehydratase: fabZ (HPCU_07030).
(4) But-2-enoyl-[acyl-carrier protein] <=> Butyryl-[acp]. Butyryl-[acp] + NAD+ <=> But-2-enoyl-[acyl-carrier protein] + NADH + H+ (R04429, EC 1.3.1.9). Catalysed by enoyl-[acyl-carrier protein] reductase I: HPCU_00945. Alternatively: Butyryl-[acp] + NADP+ <=> But-2-enoyl-[acyl-carrier protein] + NADPH + H+ (R04430, EC 1.3.1.10). Catalysed by enoyl-[acyl-carrier protein] reductase I: HPCU_00945.
(5) Butyryl-[acp] + Malonyl-[acyl-carrier protein] => 3-Oxohexanoyl-[acp]. Butyryl-[acp] + Malonyl-[acyl-carrier protein] <=> 3-Oxohexanoyl-[acp] + CO2 + Acyl-carrier protein (R04952, EC 2.3.1.179). Catalysed by 3-oxoacyl-[acyl-carrier-protein] synthase II: HPCU_03060.
(6) 3-Oxohexanoyl-[acp] <=> (3R)-3-Hydroxyhexanoyl-[acyl-carrier protein]. (3R)-3-Hydroxyhexanoyl-[acyl-carrier protein] + NADP+ <=> 3-Oxohexanoyl-[acp] + NADPH + H+ (R04953, EC 1.1.1.100). Catalysed by 3-oxoacyl-[acyl-carrier protein] reductase: fabG.
(7) (3R)-3-Hydroxyhexanoyl-[acyl-carrier protein] <=> trans-Hex-2-enoyl-[acp]. (3R)-3-Hydroxyhexanoyl-[acyl-carrier protein] <=> trans-Hex-2-enoyl-[acp] + H2O (R04954, EC 4.2.1.59). Catalysed by 3-hydroxyacyl-[acyl-carrier-protein] dehydratase: fabZ.
(8) trans-Hex-2-enoyl-[acp] <=> Hexanoyl-[acp]. Hexanoyl-[acp] + NAD+ <=> trans-Hex-2-enoyl-[acp] + NADH + H+ (R04955, EC 1.3.1.9). Catalysed by enoyl-[acyl-carrier protein] reductase I: HPCU_00945. Alternatively: Hexanoyl-[acp] + NADP+ <=> trans-Hex-2-enoyl-[acp] + NADPH + H+ (R04956, EC 1.3.1.10). Catalysed by enoyl-[acyl-carrier protein] reductase I: HPCU_00945.
(9) Hexanoyl-[acp] + Malonyl-[acyl-carrier protein] => 3-Oxooctanoyl-[acp]. Hexanoyl-[acp] + Malonyl-[acyl-carrier protein] <=> 3-Oxooctanoyl-[acp] + CO2 + Acyl-carrier protein (R04957, EC 2.3.1.179). Catalysed by 3-oxoacyl-[acyl-carrier-protein] synthase II: HPCU_03060.
(10) 3-Oxooctanoyl-[acp] <=> (3R)-3-Hydroxyoctanoyl-[acyl-carrier protein]. (3R)-3-Hydroxyoctanoyl-[acyl-carrier protein] + NADP+ <=> 3-Oxooctanoyl-[acp] + NADPH + H+ (R04536, EC 1.1.1.100). Catalysed by 3-oxoacyl-[acyl-carrier protein] reductase: fabG.
(11) (3R)-3-Hydroxyoctanoyl-[acyl-carrier protein] <=> trans-Oct-2-enoyl-[acp]. (3R)-3-Hydroxyoctanoyl-[acyl-carrier protein] <=> trans-Oct-2-enoyl-[acp] + H2O (R04537, EC 4.2.1.59). Catalysed by 3-hydroxyacyl-[acyl-carrier-protein] dehydratase: fabZ.
(12) trans-Oct-2-enoyl-[acp] <=> Octanoyl-[acp]. Octanoyl-[acp] + NAD+ <=> trans-Oct-2-enoyl-[acp] + NADH + H+ (R04958, EC 1.3.1.9). Catalysed by enoyl-[acyl-carrier protein] reductase I: HPCU_00945. Alternatively: Octanoyl-[acp] + NADP+ <=> trans-Oct-2-enoyl-[acp] + NADPH + H+ (R04959, EC 1.3.1.10). Catalysed by enoyl-[acyl-carrier protein] reductase I: HPCU_00945.
(13) Octanoyl-[acp] + Malonyl-[acyl-carrier protein] => 3-Oxodecanoyl-[acp]. Octanoyl-[acp] + Malonyl-[acyl-carrier protein] <=> 3-Oxodecanoyl-[acp] + CO2 + Acyl-carrier protein (R04960, EC 2.3.1.179). Catalysed by 3-oxoacyl-[acyl-carrier-protein] synthase II: HPCU_03060.
(14) 3-Oxodecanoyl-[acp] <=> (3R)-3-Hydroxydecanoyl-[acyl-carrier protein]. (3R)-3-Hydroxydecanoyl-[acyl-carrier protein] + NADP+ <=> 3-Oxodecanoyl-[acp] + NADPH (R04534, EC 1.1.1.100). Catalysed by 3-oxoacyl-[acyl-carrier protein] reductase: fabG.
(15) (3R)-3-Hydroxydecanoyl-[acyl-carrier protein] <=> trans-Dec-2-enoyl-[acp]. (3R)-3-Hydroxydecanoyl-[acyl-carrier protein] <=> trans-Dec-2-enoyl-[acp] + H2O (R04535, EC 4.2.1.59). Catalysed by 3-hydroxyacyl-[acyl-carrier-protein] dehydratase: fabZ.
(16) trans-Dec-2-enoyl-[acp] <=> Decanoyl-[acp]. Decanoyl-[acp] + NAD+ <=> trans-Dec-2-enoyl-[acp] + NADH + H+ (R04961, EC 1.3.1.9). Catalysed by enoyl-[acyl-carrier protein] reductase I: HPCU_00945. Alternatively: Decanoyl-[acp] + NADP+ <=> trans-Dec-2-enoyl-[acp] + NADPH + H+ (R04962, EC 1.3.1.10). Catalysed by enoyl-[acyl-carrier protein] reductase I: HPCU_00945.
(17) Decanoyl-[acp] + Malonyl-[acyl-carrier protein] => 3-Oxododecanoyl-[acp]. Decanoyl-[acp] + Malonyl-[acyl-carrier protein] <=> 3-Oxododecanoyl-[acp] + CO2 + Acyl-carrier protein (R04963, EC 2.3.1.179). Catalysed by 3-oxoacyl-[acyl-carrier-protein] synthase II: HPCU_03060.
(18) 3-Oxododecanoyl-[acp] <=> (3R)-3-Hydroxydodecanoyl-[acyl-carrier protein]. (3R)-3-Hydroxydodecanoyl-[acyl-carrier protein] + NADP+ <=> 3-Oxododecanoyl-[acp] + NADPH + H+ (R04964, EC 1.1.1.100). Catalysed by 3-oxoacyl-[acyl-carrier protein] reductase: fabG.
(19) (3R)-3-Hydroxydodecanoyl-[acyl-carrier protein] <=> trans-Dodec-2-enoyl-[acp]. (3R)-3-Hydroxydodecanoyl-[acyl-carrier protein] <=> trans-Dodec-2-enoyl-[acp] + H2O (R04965, EC 4.2.1.59). Catalysed by 3-hydroxyacyl-[acyl-carrier-protein] dehydratase: fabZ.
(20) trans-Dodec-2-enoyl-[acp] <=> Dodecanoyl-[acyl-carrier protein]. Dodecanoyl-[acyl-carrier protein] + NAD+ <=> trans-Dodec-2-enoyl-[acp] + NADH + H+ (R04724, EC 1.3.1.9). Catalysed by enoyl-[acyl-carrier protein] reductase I: HPCU_00945. Alternatively: Dodecanoyl-[acyl-carrier protein] + NADP+ <=> trans-Dodec-2-enoyl-[acp] + NADPH + H+ (R04725, EC 1.3.1.10). Catalysed by enoyl-[acyl-carrier protein] reductase I: HPCU_00945.
(21) Dodecanoyl-[acyl-carrier protein] + Malonyl-[acyl-carrier protein] => 3-Oxotetradecanoyl-[acp]. Dodecanoyl-[acyl-carrier protein] + Malonyl-[acyl-carrier protein] <=> 3-Oxotetradecanoyl-[acp] + CO2 + Acyl-carrier protein (R04726, EC 2.3.1.179). Catalysed by 3-oxoacyl-[acyl-carrier-protein] synthase II: HPCU_03060.
(22) 3-Oxotetradecanoyl-[acp] <=> (3R)-3-Hydroxytetradecanoyl-[acyl-carrier protein]. (3R)-3-Hydroxytetradecanoyl-[acyl-carrier protein] + NADP+ <=> 3-Oxotetradecanoyl-[acp] + NADPH + H+ (R04566, EC 1.1.1.100). Catalysed by 3-oxoacyl-[acyl-carrier protein] reductase: fabG.
(23) (3R)-3-Hydroxytetradecanoyl-[acyl-carrier protein] <=> trans-Tetradec-2-enoyl-[acp]. (3R)-3-Hydroxytetradecanoyl-[acyl-carrier protein] <=> trans-Tetradec-2-enoyl-[acp] + H2O (R04568, EC 4.2.1.59). Catalysed by 3-hydroxyacyl-[acyl-carrier-protein] dehydratase: fabZ.
(24) trans-Tetradec-2-enoyl-[acp] <=> Tetradecanoyl-[acp]. Tetradecanoyl-[acp] + NAD+ <=> trans-Tetradec-2-enoyl-[acp] + NADH + H+ (R04966, EC 1.3.1.9). Catalysed by enoyl-[acyl-carrier protein] reductase I: HPCU_00945. Alternatively: Tetradecanoyl-[acp] + NADP+ <=> trans-Tetradec-2-enoyl-[acp] + NADPH + H+ (R04967, EC 1.3.1.10). Catalysed by enoyl-[acyl-carrier protein] reductase I: HPCU_00945.
(25) Tetradecanoyl-[acp] + Malonyl-[acyl-carrier protein] => 3-Oxohexadecanoyl-[acp]. Tetradecanoyl-[acp] + Malonyl-[acyl-carrier protein] <=> 3-Oxohexadecanoyl-[acp] + CO2 + Acyl-carrier protein (R04968, EC 2.3.1.179). Catalysed by 3-oxoacyl-[acyl-carrier-protein] synthase II: HPCU_03060.
(26) 3-Oxohexadecanoyl-[acp] <=> (3R)-3-Hydroxypalmitoyl-[acyl-carrier protein]. (3R)-3-Hydroxypalmitoyl-[acyl-carrier protein] + NADP+ <=> 3-Oxohexadecanoyl-[acp] + NADPH + H+ (R04543, EC 1.1.1.100). Catalysed by 3-oxoacyl-[acyl-carrier protein] reductase: fabG.
(27) (3R)-3-Hydroxypalmitoyl-[acyl-carrier protein] <=> trans-Hexadec-2-enoyl-[acp]. (3R)-3-Hydroxypalmitoyl-[acyl-carrier protein] <=> trans-Hexadec-2-enoyl-[acp] + H2O (R04544, EC 4.2.1.59). Catalysed by 3-hydroxyacyl-[acyl-carrier-protein] dehydratase: fabZ.
(28) trans-Hexadec-2-enoyl-[acp] <=> Hexadecanoyl-[acp]. Hexadecanoyl-[acp] + NAD+ <=> trans-Hexadec-2-enoyl-[acp] + NADH + H+ (R04969, EC 1.3.1.9). Catalysed by enoyl-[acyl-carrier protein] reductase I: HPCU_00945. Alternatively: Hexadecanoyl-[acp] + NADP+ <=> trans-Hexadec-2-enoyl-[acp] + NADPH + H+ (R04970, EC 1.3.1.10). Catalysed by enoyl-[acyl-carrier protein] reductase I: HPCU_00945.

Reaction sequence 2 (genes listed for only part of it):
(1) Acetyl-CoA <=> Malonyl-CoA. ATP + Acetyl-CoA + HCO3- <=> ADP + Orthophosphate + Malonyl-CoA (R00742, EC 6.4.1.2). Catalysed by acetyl-CoA carboxylase, biotin carboxylase subunit: HPCU_05495; acetyl-CoA carboxylase carboxyl transferase subunit alpha: HPCU_03055; acetyl-CoA carboxylase carboxyl transferase subunit beta: HPCU_05000; acetyl-CoA carboxylase biotin carboxyl carrier protein: HPCU_05490.
(2) Malonyl-CoA => Malonyl-[acyl-carrier protein]. Malonyl-CoA + Acyl-carrier protein <=> CoA + Malonyl-[acyl-carrier protein] (R01626, EC 2.3.1.39). Catalysed by [acyl-carrier-protein] S-malonyltransferase: HPCU_00415.
(3) From the substrate of step 1: Acetyl-CoA => Acetyl-[acyl-carrier protein]. Reaction R01624. No gene is listed for this step.
(4) Acetyl-[acyl-carrier protein] + Malonyl-[acyl-carrier protein] => Acetoacetyl-[acp]. Reaction R04355 (HPCU_03060), as in step 1 of reaction sequence 1.
- Alternative to steps 3-4: Acetyl-CoA + Malonyl-[acyl-carrier protein] => Acetoacetyl-[acp]. Acetyl-CoA + Malonyl-[acyl-carrier protein] <=> Acetoacetyl-[acp] + CoA + CO2 (R10707, EC 2.3.1.180). Catalysed by 3-oxoacyl-[acyl-carrier-protein] synthase III: HPCU_01140.

Further reactions:
- Acyl-[acyl-carrier protein] + Malonyl-[acyl-carrier protein] => 3-Oxoacyl-[acyl-carrier protein]. Acyl-[acyl-carrier protein] + Malonyl-[acyl-carrier protein] <=> 3-Oxoacyl-[acyl-carrier protein] + CO2 + Acyl-carrier protein (R02768, EC 2.3.1.179). Catalysed by 3-oxoacyl-[acyl-carrier-protein] synthase II: HPCU_03060.
- 3-Oxoacyl-[acyl-carrier protein] <=> (3R)-3-Hydroxyacyl-[acyl-carrier protein]. (3R)-3-Hydroxyacyl-[acyl-carrier protein] + NADP+ <=> 3-Oxoacyl-[acyl-carrier protein] + NADPH + H+ (R02767, EC 1.1.1.100). Catalysed by 3-oxoacyl-[acyl-carrier protein] reductase: fabG.
- (3R)-3-Hydroxyacyl-[acyl-carrier protein] <=> trans-2,3-Dehydroacyl-[acyl-carrier protein]. (3R)-3-Hydroxyacyl-[acyl-carrier protein] <=> trans-2,3-Dehydroacyl-[acyl-carrier protein] + H2O (R10208, EC 4.2.1.59). Catalysed by 3-hydroxyacyl-[acyl-carrier-protein] dehydratase: fabZ.
- trans-2,3-Dehydroacyl-[acyl-carrier protein] <=> Acyl-[acyl-carrier protein]. Acyl-[acyl-carrier protein] + NAD+ <=> trans-2,3-Dehydroacyl-[acyl-carrier protein] + NADH + H+ (R01403, EC 1.3.1.9). Catalysed by enoyl-[acyl-carrier protein] reductase I: HPCU_00945.
- trans-2,3-Dehydroacyl-[acyl-carrier protein] <=> Acyl-[acyl-carrier protein]. Acyl-[acyl-carrier protein] + NADP+ <=> trans-2,3-Dehydroacyl-[acyl-carrier protein] + NADPH + H+ (R01404, EC 1.3.1.10). Catalysed by enoyl-[acyl-carrier protein] reductase I: HPCU_00945.
- Hexadecanoyl-[acp] + Malonyl-[acyl-carrier protein] => 3-Oxostearoyl-[acp]. Hexadecanoyl-[acp] + Malonyl-[acyl-carrier protein] <=> 3-Oxostearoyl-[acp] + Acyl-carrier protein + CO2 (R07762, EC 2.3.1.179). Catalysed by 3-oxoacyl-[acyl-carrier-protein] synthase II: HPCU_03060.
- 3-Oxostearoyl-[acp] <=> (3R)-3-Hydroxyoctadecanoyl-[acyl-carrier protein]. 3-Oxostearoyl-[acp] + NADPH + H+ <=> (3R)-3-Hydroxyoctadecanoyl-[acyl-carrier protein] + NADP+ (R07763, EC 1.1.1.100). Catalysed by 3-oxoacyl-[acyl-carrier protein] reductase: fabG.
- (3R)-3-Hydroxyoctadecanoyl-[acyl-carrier protein] <=> (2E)-Octadecenoyl-[acp]. (3R)-3-Hydroxyoctadecanoyl-[acyl-carrier protein] <=> (2E)-Octadecenoyl-[acp] + H2O (R07764, EC 2.3.1.-, 4.2.1.-). Catalysed by 3-hydroxyacyl-[acyl-carrier-protein] dehydratase: fabZ.
- (2E)-Octadecenoyl-[acp] <=> Octadecanoyl-[acyl-carrier protein]. (2E)-Octadecenoyl-[acp] + NADH + H+ <=> Octadecanoyl-[acyl-carrier protein] + NAD+ (R07765, EC 1.3.1.9). Catalysed by enoyl-[acyl-carrier protein] reductase I: HPCU_00945.

Compounds on the reference map, across all species:
Acetyl-CoA; Malonyl-CoA; Palmitoyl-CoA; Acyl-[acyl-carrier protein]; Acyl-carrier protein; Hexadecanoic acid; Malonate; Long-chain fatty acid; 3-Oxoacyl-[acyl-carrier protein]; trans-2,3-Dehydroacyl-[acyl-carrier protein]; (9Z)-Octadecenoic acid; Oleoyl-[acyl-carrier protein]; Malonyl-[acyl-carrier protein]; (3R)-3-Hydroxyacyl-[acyl-carrier protein]; Octadecanoic acid; Decanoic acid; Dodecanoic acid; Long-chain acyl-CoA; Acetyl-[acyl-carrier protein]; Octadecanoyl-[acyl-carrier protein]; cis-Dec-3-enoyl-[acp]; But-2-enoyl-[acyl-carrier protein]; (3R)-3-Hydroxybutanoyl-[acyl-carrier protein]; (3R)-3-Hydroxydecanoyl-[acyl-carrier protein]; (3R)-3-Hydroxyoctanoyl-[acyl-carrier protein]; (3R)-3-Hydroxypalmitoyl-[acyl-carrier protein]; (3R)-3-Hydroxytetradecanoyl-[acyl-carrier protein]; Dodecanoyl-[acyl-carrier protein]; Acetoacetyl-[acp]; Butyryl-[acp]; 3-Oxohexanoyl-[acp]; (3R)-3-Hydroxyhexanoyl-[acyl-carrier protein]; trans-Hex-2-enoyl-[acp]; Hexanoyl-[acp]; 3-Oxooctanoyl-[acp]; trans-Oct-2-enoyl-[acp]; Octanoyl-[acp]; 3-Oxodecanoyl-[acp]; trans-Dec-2-enoyl-[acp]; Decanoyl-[acp]; 3-Oxododecanoyl-[acp]; (3R)-3-Hydroxydodecanoyl-[acyl-carrier protein]; trans-Dodec-2-enoyl-[acp]; 3-Oxotetradecanoyl-[acp]; trans-Tetradec-2-enoyl-[acp]; Tetradecanoyl-[acp]; 3-Oxohexadecanoyl-[acp]; trans-Hexadec-2-enoyl-[acp]; Hexadecanoyl-[acp]; Octanoic acid; Tetradecanoic acid; (9Z)-Hexadecenoic acid; 3-Oxostearoyl-[acp]; (3R)-3-Hydroxyoctadecanoyl-[acyl-carrier protein]; (2E)-Octadecenoyl-[acp]; Hexadecenoyl-[acyl-carrier protein]; Long-chain acyl-[acyl-carrier protein]; n-7 Unsaturated acyl-[acyl-carrier protein]

This pathway is Fatty acid biosynthesis - Helicobacter pylori Cuz20.
KEGG pathway hpu00061
Class: Metabolism > Lipid metabolism

Modules complete in this genome:
- Fatty acid biosynthesis, initiation (M00082)
- Fatty acid biosynthesis, elongation (M00083)

Related pathways:
- Citrate cycle (TCA cycle); Fatty acid degradation; beta-Alanine metabolism; Glycerolipid metabolism; Glycerophospholipid metabolism; Pyruvate metabolism
